One subsystem of AGORA2 Clostridium perfringens ATCC 13124, a genome-scale metabolic model of Clostridium perfringens ATCC 13124, version 2.01: 6 reactions and 4 genes.

1. Arginase, EC 3.5.3.1
   L-arginine + H2O -> Ornithine + Urea  (cytosol)

2. L Citrulline N5 carbamoyldihydrolase
   L-citrulline + H2O + 2 H+ <-> CO2 + Ammonium + Ornithine  (cytosol)
   Genes: g.203.peg.2626

3. ornithine carbamoyltransferase, EC 2.1.3.3
   Carbamoyl phosphate + Ornithine <-> L-citrulline + H+ + phosphate  (cytosol)
   Genes: 195103.1.149_21.peg

4. Ornithine Decarboxylase, EC 4.1.1.17
   H+ + Ornithine -> CO2 + Putrescine  (cytosol)
   Genes: g.203.peg.2837

5. Spermidine Synthase, EC 2.5.1.16
   S-Adenosylmethioninamine + Putrescine -> 5-Methylthioadenosine + H+ + Spermidine  (cytosol)
   Genes: g.203.peg.2520

6. L-Glutamate 5-Semialdehyde Dehydratase (Spontaneous)
   L-Glutamate 5-semialdehyde -> 1-Pyrroline-5-carboxylate + H2O + H+  (cytosol)

Subsystem: Urea cycle